1262888.0 (lanl/friendlyNets): molybdenum cofactor biosynthesis
Organism: Eubacterium sp. CAG:274
4 reactions and 4 genes.
The model file names no subsystems; reactions are grouped by the subsystem or pathway that their identifiers have in BiGG, VMH, KEGG or MetaCyc, so a group may be only a fragment of its pathway.

- A(H2) + S-Adenosyl-L-methionine + GTP ⇌ 5'-Deoxyadenosine + an oxidized electron carrier + (8S)-3',8-cyclo-7,8-dihydroguanosine 5'-triphosphate + L-Methionine + H+ in the cytosol. rxn45425_c0 (EC 4.1.99.22), encoded by CDC21230.1.
- H2O + (8S)-3',8-cyclo-7,8-dihydroguanosine 5'-triphosphate ⇌ 8-amino-2,12,12-trihydroxy-4,4a,5a,6,9,10,11,11a,12,12a-decahydro-[1,3,2]dioxaphosphinino[4',5':5,6]pyrano[3,2-g]pteridine 2-oxide + PPi in the cytosol. rxn45996_c0 (EC 4.6.1.17), encoded by CDC21216.1.
- Molybdopterin + ATP ⇌ PPi + 5'-O-{[({[(5aR,8R,9aR)-2-amino-4-oxo-6-sulfanyl-7-sulfido-3,5,5a,8,9a,10-hexahydro-4H-pyrano[3,2-g]pteridin-8-yl]methoxy}phosphinato)oxy]phosphinato}adenosine in the cytosol. ATP:molybdopterin adenylyltransferase (EC 2.7.7.75), encoded by CDC21221.1.
- Molybdate + 5'-O-{[({[(5aR,8R,9aR)-2-amino-4-oxo-6-sulfanyl-7-sulfido-3,5,5a,8,9a,10-hexahydro-4H-pyrano[3,2-g]pteridin-8-yl]methoxy}phosphinato)oxy]phosphinato}adenosine + H+ → Mo-molybdopterin + H2O + AMP in the cytosol. adenylyl-molybdopterin:molybdate molybdate transferase (AMP-forming) (EC 2.10.1.1), encoded by CDC21218.1.